Organism: Mus musculus
Category: Metabolic

Steps:
1. NADH + Dihydroxyacetone phosphate + Hydrogen Ion => NAD + Glycerol 3-phosphate; catalysed by Glycerol-3-phosphate dehydrogenase [NAD(+)], cytoplasmic (Gpd1)
2. Isoeicosanoyl-CoA + Glycerol 3-phosphate => Coenzyme A + LPA(i-20:0/0:0); catalysed by Glycerol-3-phosphate acyltransferase 1, mitochondrial (Gpam)
3. Transport: LPA(i-20:0/0:0) [Mitochondrial Outer Membrane] => LPA(i-20:0/0:0) [Endoplasmic Reticulum Membrane]
4. LPA(i-20:0/0:0) + Isotridecanoyl-CoA => Coenzyme A + PA(i-20:0/i-13:0); catalysed by 1-acyl-sn-glycerol-3-phosphate acyltransferase beta (Agpat2)
5. PA(i-20:0/i-13:0) + Water => DG(i-20:0/i-13:0/0:0) + Phosphate; catalysed by Phosphatidate phosphatase LPIN1 (Lpin1)
6. Isoheptadecanoyl-CoA + DG(i-20:0/i-13:0/0:0) => Coenzyme A + TG(i-20:0/i-13:0/i-17:0); catalysed by Diacylglycerol O-acyltransferase 1 (Dgat1)

Linked pathways:
Glycolysis via Dihydroxyacetone phosphate

Proteins:
Diacylglycerol O-acyltransferase 1 (Dgat1, Q9Z2A7); Glycerol-3-phosphate acyltransferase 1, mitochondrial (Gpam, Q61586); Phosphatidate phosphatase LPIN1 (Lpin1, Q91ZP3); 1-acyl-sn-glycerol-3-phosphate acyltransferase beta (Agpat2, Q8K3K7); Glycerol-3-phosphate dehydrogenase [NAD(+)], cytoplasmic (Gpd1, P13707)

Metabolites:
Coenzyme A; DG(i-20:0/i-13:0/0:0); Dihydroxyacetone phosphate; Glycerol 3-phosphate; Hydrogen Ion; Isoeicosanoyl-CoA; Isoheptadecanoyl-CoA; Isotridecanoyl-CoA; LPA(i-20:0/0:0); NAD; NADH; PA(i-20:0/i-13:0); Phosphate; TG(i-20:0/i-13:0/i-17:0); Water

Summary:
A triglyceride (TG, triacylglycerol, TAG, or triacylglyceride) is an ester derived from glycerol and three fatty acids. Triglycerides are the main constituents of body fat in humans and other animals, as well as vegetable fat. They are also present in the blood to enable the bidirectional transference of adipose fat and blood glucose from the liver, and are a major component of human skin oils (Wikipedia). De novo biosynthesis of triglycerides is also known as the phosphatidic acid pathway, and it is mainly associated with the liver and adipose tissue. All membrane-localized enzymes are coloured dark green in the image. First, dihydroxyacetone phosphate (or glycerone phosphate) from glycolysis is used by the cytosolic enzyme glycerol-3-phosphate dehydrogenase [NAD(+)] to synthesize sn-glycerol 3-phosphate. Second, the mitochondrial outer membrane enzyme glycerol-3-phosphate acyltransferase esterifies an acyl-group to the sn-1 position of sn-glycerol 3-phosphate to form 1-acyl-sn-glycerol 3-phosphate (lysophosphatidic acid or LPA). The next three steps are localized to the endoplasmic reticulum membrane. The enzyme 1-acyl-sn-glycerol-3-phosphate acyltransferase converts LPA into phosphatidic acid (1,2-diacyl-sn-glycerol 3-phosphate) by esterifying an acyl-group to the sn-2 position of the glycerol backbone. Next, magnesium-dependent phosphatidate phosphatase catalyzes the conversion of phosphatidic acid into diacylglycerol. Last, the enzyme diacylglycerol O-acyltransferase synthesizes triacylglycerol from diacylglycerol and a fatty acyl-CoA.

Pathway: De Novo Triacylglycerol Biosynthesis TG(i-20:0/i-13:0/i-17:0) (SMP0103896, PW104936)